One subsystem of soybeangeorge (diCenzo-Lab/011_2023_Soybean_FBA), a genome-scale metabolic model of an organism or community that the file does not name: 6 reactions and 4 genes.
The model file names no subsystems; reactions are grouped by the subsystem or pathway that their identifiers have in BiGG, VMH, KEGG or MetaCyc, so a group may be only a fragment of its pathway.

1. RXN-8532
   H+ + NADPH + oxygen + dehydroabietadienol => NADP+ + H2O + dehydroabietadiene-diol  (cytosol)
   Genes: GN7V-53890 or GN7V-58726 or GN7V-64764 or GN7V-66599

2. RXN-8533
   dehydroabietadiene-diol => H2O + dehydroabietadienal  (cytosol)

3. RXN-8534
   NADPH + oxygen + dehydroabietadienal => NADP+ + H2O + dehydroabietate  (cytosol)
   Genes: GN7V-53890 or GN7V-58726 or GN7V-64764 or GN7V-66599

4. RXN-8536
   H+ + NADPH + oxygen + isopimaradienol => NADP+ + H2O + isopimaradiene-diol  (cytosol)
   Genes: GN7V-53890 or GN7V-58726 or GN7V-64764 or GN7V-66599

5. RXN-8537
   isopimaradiene-diol => H2O + isopimaradienal  (cytosol)

6. RXN-8538
   NADPH + oxygen + isopimaradienal => NADP+ + H2O + isopimaric acid  (cytosol)
   Genes: GN7V-53890 or GN7V-58726 or GN7V-64764 or GN7V-66599

Genes: GN7V-53890, GN7V-58726, GN7V-64764, GN7V-66599

Subsystem: superpathway of diterpene resin acids biosynthesis